Pantothenate and CoA biosynthesis in Helicobacter pylori NCTC 11637 = CCUG 17874 = ATCC 43504 = JCM 12093
Subsystem of 102618.7 (emmamglass/PATHGENN), a genome-scale metabolic model of Helicobacter pylori NCTC 11637 = CCUG 17874 = ATCC 43504 = JCM 12093. It holds 10 reactions and 7 genes.
The model file names no subsystems; reactions are grouped by the subsystem or pathway that their identifiers have in BiGG, VMH, KEGG or MetaCyc, so a group may be only a fragment of its pathway.
Gene identifiers with a prefix, such as hpa:HPAG1_0845, appear to be sequence matches in KEGG and can belong to other species.

reaction | equation | compartment | EC | gene rule | PMID
rxn02128_c: ATP:pantothenate 4'-phosphotransferase | Pantetheine + ATP ⇌ Phosphopantetheine + ADP + H+ | cytosol | 2.7.1.33, 2.7.1.34 | hpa:HPAG1_0845 | -
rxn32643_c: Pantetheine-Phosphate Adenylyltransferase | ATP + Phosphopantetheine → PPi + Dephospho-CoA | cytosol | 2.7.7.3 | hpl:HPB8_55 | -
rxn33067_c: Dephospho-Coa Kinase | Dephospho-CoA + ATP → ADP + CoA + H+ | cytosol | 2.7.1.24 | heb:U063_1135 | -
rxn12510_c: ATP:pantothenate 4'-phosphotransferase | PAN + ATP ⇌ 4-phosphopantothenate + ADP + H+ | cytosol | 2.7.1.33 | hpa:HPAG1_0845 | -
rxn09177_c: (R)-4'-Phosphopantothenate:L-Cysteine Ligase | 4-phosphopantothenate + CTP + L-Cysteine → PPi + CMP + 2 H+ + (R)-4'-Phosphopantothenoyl-L-cysteine | cytosol | 6.3.2.5 | hpx:HMPREF0462_0566 | -
rxn03047_c: ATP:pantothenate 4'-phosphotransferase | N-Pantothenoylcysteine + ATP ⇌ (R)-4'-Phosphopantothenoyl-L-cysteine + ADP + H+ | cytosol | 2.7.1.33 | hpa:HPAG1_0845 | -
rxn02341_c: N-[(R)-4'-Phosphopantothenoyl]-L-cysteine carboxy-lyase | (R)-4'-Phosphopantothenoyl-L-cysteine + H+ → CO2 + Phosphopantetheine | cytosol | 4.1.1.36 | hpx:HMPREF0462_0566 | -
rxn33637_c: 2,3-Dihydroxy-3-Methylbutanoate:Nadp+ Oxidoreductase (Isomerizing) | ALCTT + NADPH + H+ ⇌ 2,3-Dihydroxy-isovalerate + NADP | cytosol | 1.1.1.86 | hen:HPSNT_01830 | -
rxn30578_c: 3-CH3-2-OXOBUTANOATE-OH-CH3-XFER-RXN | 5-10-Methylenetetrahydrofolate + H2O + 3-Methyl-2-oxobutanoate ⇌ Tetrahydrofolate + 2-Dehydropantoate | cytosol | 2.1.2.11 | hex:HPF57_0441 | -
rxn06023_c: CoA:apo-[acyl-carrier-protein] pantetheinephosphotransferase | apo-ACP + CoA ⇌ Adenosine 3-5-bisphosphate + ACP | cytosol | 2.7.8.-, 2.7.8.7 | hpyk:HPAKL86_04175 | -